# De Novo Triacylglycerol Biosynthesis TG(15:0/18:1(9Z)/20:2(11Z,14Z)) (SMP0064876, PW065886)

Organism: Mus musculus
Category: Metabolite Pathway / Metabolic
Propagated by homology from SMP0032633

## Summary
A triglyceride (TG, triacylglycerol, TAG, or triacylglyceride) is an ester derived from glycerol and three fatty acids. Triglycerides are the main constituents of body fat in humans and other animals, as well as vegetable fat. They are also present in the blood to enable the bidirectional transference of adipose fat and blood glucose from the liver, and are a major component of human skin oils (Wikipedia). De novo biosynthesis of triglycerides is also known as the phosphatidic acid pathway, and it is mainly associated with the liver and adipose tissue. All membrane-localized enzymes are coloured dark green in the image. First, dihydroxyacetone phosphate (or glycerone phosphate) from glycolysis is used by the cytosolic enzyme glycerol-3-phosphate dehydrogenase [NAD(+)] to synthesize sn-glycerol 3-phosphate. Second, the mitochondrial outer membrane enzyme glycerol-3-phosphate acyltransferase esterifies an acyl-group to the sn-1 position of sn-glycerol 3-phosphate to form 1-acyl-sn-glycerol 3-phosphate (lysophosphatidic acid or LPA). The next three steps are localized to the endoplasmic reticulum membrane. The enzyme 1-acyl-sn-glycerol-3-phosphate acyltransferase converts LPA into phosphatidic acid (1,2-diacyl-sn-glycerol 3-phosphate) by esterifying an acyl-group to the sn-2 position of the glycerol backbone. Next, magnesium-dependent phosphatidate phosphatase catalyzes the conversion of phosphatidic acid into diacylglycerol. Last, the enzyme diacylglycerol O-acyltransferase synthesizes triacylglycerol from diacylglycerol and a fatty acyl-CoA.

## Proteins
Diacylglycerol O-acyltransferase 1 (Dgat1, Q9Z2A7); Glycerol-3-phosphate acyltransferase 1, mitochondrial (Gpam, Q61586); Phosphatidate phosphatase LPIN1 (Lpin1, Q91ZP3); 1-acyl-sn-glycerol-3-phosphate acyltransferase beta (Agpat2, Q8K3K7); Glycerol-3-phosphate dehydrogenase [NAD(+)], cytoplasmic (Gpd1, P13707)

## Metabolites
Coenzyme A; DG(15:0/18:1(9Z)/0:0); Dihydroxyacetone phosphate; Eicosadienoyl-CoA; Glycerol 3-phosphate; Hydrogen Ion; LPA(15:0/0:0); NAD; NADH; Oleoyl-CoA; PA(15:0/18:1(9Z)); Pentadecanoyl-CoA; Phosphate; TG(15:0/18:1(9Z)/20:2(11Z,14Z)); Water

## Reactions and transport
1. NADH + Dihydroxyacetone phosphate + Hydrogen Ion => NAD + Glycerol 3-phosphate; enzyme: Glycerol-3-phosphate dehydrogenase [NAD(+)], cytoplasmic (Gpd1)
2. Pentadecanoyl-CoA + Glycerol 3-phosphate => Coenzyme A + LPA(15:0/0:0); enzyme: Glycerol-3-phosphate acyltransferase 1, mitochondrial (Gpam)
3. Transport: LPA(15:0/0:0) [Mitochondrial Outer Membrane] => LPA(15:0/0:0) [Endoplasmic Reticulum Membrane]
4. Oleoyl-CoA + LPA(15:0/0:0) => Coenzyme A + PA(15:0/18:1(9Z)); enzyme: 1-acyl-sn-glycerol-3-phosphate acyltransferase beta (Agpat2)
5. Water + PA(15:0/18:1(9Z)) => DG(15:0/18:1(9Z)/0:0) + Phosphate; enzyme: Phosphatidate phosphatase LPIN1 (Lpin1)
6. DG(15:0/18:1(9Z)/0:0) + Eicosadienoyl-CoA => Coenzyme A + TG(15:0/18:1(9Z)/20:2(11Z,14Z)); enzyme: Diacylglycerol O-acyltransferase 1 (Dgat1)

## Linked pathways
Glycolysis via Dihydroxyacetone phosphate

## References
PMID 8944226, PMID 3027100, PMID 3755721, PMID 3015943, PMID 11792863, PMID 11138012, PMID 16141072